iBT721 (Lactobacillus_reuteri_MM41A_GEM): Cell Envelope Biosynthesis
Organism: Lactiplantibacillus plantarum WCFS1
19 reactions and 19 genes.
The model file names no subsystems; reactions are grouped by the subsystem or pathway that their identifiers have in BiGG, VMH, KEGG or MetaCyc, so a group may be only a fragment of its pathway.

1. glucosamine 1 phosphate N acetyltransferase, EC 2.3.1.157, 2.3.1.4
   Acetyl-CoA + D-Glucosamine 1-phosphate → N-Acetyl-D-glucosamine 1-phosphate + CoA + H+  (cytosol)
   Genes: lp_0467

2. UDP N acetylglucosamine diphosphorylase, EC 2.7.7.23
   N-Acetyl-D-glucosamine 1-phosphate + H+ + UTP → Diphosphate + UDP-N-acetyl-D-glucosamine  (cytosol)
   Genes: lp_0467

3. UDP N acetylglucosamineundecaprenylphosphate N acetylglucosamine 1 phosphate transferase
   UDP-N-acetyl-D-glucosamine + Undecaprenyl phosphate → UMP + Undecaprenyl diphospho N-acetyl-glucosamine  (cytosol)
   Genes: lp_0730

4. UDP N acetylglucosamine 2 epimerase, EC 5.1.3.14
   UDP-N-acetyl-D-glucosamine ⇌ UDP-N-acetyl-D-mannosamine  (cytosol)
   Genes: lp_1173

5. UDP N acetylglucosamine 1 carboxyvinyltransferase, EC 2.5.1.7
   Phosphoenolpyruvate + UDP-N-acetyl-D-glucosamine → phosphate + UDP-N-acetyl-3-O-(1-carboxyvinyl)-D-glucosamine  (cytosol)
   Genes: lp_2361 or lp_0510

6. UDP N acetylenolpyruvoylglucosamine reductase, EC 1.3.1.98
   H+ + NADPH + UDP-N-acetyl-3-O-(1-carboxyvinyl)-D-glucosamine → NADP+ + UDP-N-acetylmuramate  (cytosol)
   Genes: lp_0814

7. UDP N acetylmuramoyl L alanine synthetase, EC 6.3.2.8
   L-Alanine + ATP(4-) + UDP-N-acetylmuramate → ADP + H+ + phosphate + UDP-N-acetylmuramoyl-L-alanine  (cytosol)
   Genes: lp_1462

8. UDP N acetylmuramoyl L alanyl D glutamate synthetase, EC 6.3.2.9
   ATP(4-) + D-Glutamate + UDP-N-acetylmuramoyl-L-alanine → ADP + H+ + phosphate + UDP-N-acetylmuramoyl-L-alanyl-D-glutamate  (cytosol)
   Genes: lp_2197

9. UDP N acetylmuramoyl L alanyl D glutamyl meso 2 6 diaminopimelate synthetase, EC 6.3.2.13
   meso-2,6-Diaminoheptanedioate + ATP(4-) + UDP-N-acetylmuramoyl-L-alanyl-D-glutamate → ADP + H+ + phosphate + UDP-N-acetylmuramoyl-L-alanyl-D-gamma-glutamyl-meso-2,6-diaminopimelate  (cytosol)
   Genes: lp_0977

10. glucose 1 phosphate thymidylyltransferase
   dTTP + D-Glucose 1-phosphate + H+ → dTDPglucose + Diphosphate  (cytosol)
   Genes: lp_1186

11. dTDPglucose 4 6 dehydratase, EC 4.2.1.46
   dTDPglucose → dTDP 4 dehydro 6 deoxy D glucose + H2O  (cytosol)
   Genes: lp_1189

12. dTDP 4 dehydrorhamnose 3 5 epimerase, EC 5.1.3.13
   dTDP 4 dehydro 6 deoxy D glucose ⇌ dTDP 4 dehydro 6 deoxy L mannose  (cytosol)
   Genes: lp_1188

13. dTDP 4 dehydrorhamnose reductase, EC 1.1.1.133
   dTDP 6 deoxy L mannose + NADP+ ⇌ dTDP 4 dehydro 6 deoxy L mannose + H+ + NADPH  (cytosol)
   Genes: lp_1190

14. glutamine fructose 6 phosphate transaminase, EC 2.6.1.16
   D-Fructose 6-phosphate + L-Glutamine → D-Glucosamine 6-phosphate + L-Glutamate  (cytosol)
   Genes: lp_0822

15. phosphoglucosamine mutase, EC 5.4.2.10
   D-Glucosamine 1-phosphate ⇌ D-Glucosamine 6-phosphate  (cytosol)
   Genes: lp_0820

16. glutamate racemase, EC 5.1.1.3
   D-Glutamate ⇌ L-Glutamate  (cytosol)
   Genes: lp_2268

17. myo inositol 1 phosphatase, EC 3.1.3.25
   H2O + 1D-myo-Inositol 1-phosphate → myo-Inositol + phosphate  (cytosol)
   Genes: lp_2147

18. undecaprenyl diphosphatase
   H2O + Undecaprenyl diphosphate → H+ + phosphate + Undecaprenyl phosphate  (cytosol)

19. UDPgalactopyranose mutase, EC 5.4.99.9
   UDPgalactose → UDP-D-galacto-1,4-furanose  (cytosol)
   Genes: lp_1176 or lp_1219